Riboflavin metabolism - Bacillus velezensis NAU-B3
KEGG pathway bamb00740
Organism: Bacillus velezensis NAU-B3 (Prokaryotes > Bacteria > Bacilli > Bacillus)
Projected from a reference pathway through KEGG orthologs, so not all of it need apply to this organism.
Class: Metabolism > Metabolism of cofactors and vitamins

Riboflavin biosynthesis, plants and bacteria, GTP => riboflavin/FMN/FAD (module M00125, complete in this genome)
(1) GTP => 2,5-Diamino-6-(5-phospho-D-ribosylamino)pyrimidin-4(3H)-one. GTP + 4 H2O <=> Formate + 2,5-Diamino-6-(5-phospho-D-ribosylamino)pyrimidin-4(3H)-one + 2 Orthophosphate (R00425, EC 3.5.4.25). Catalysed by 3,4-dihydroxy 2-butanone 4-phosphate synthase / GTP cyclohydrolase II: ribA (BAPNAU_1447).
(2) 2,5-Diamino-6-(5-phospho-D-ribosylamino)pyrimidin-4(3H)-one => 5-Amino-6-(5'-phosphoribosylamino)uracil. 2,5-Diamino-6-(5-phospho-D-ribosylamino)pyrimidin-4(3H)-one + H2O <=> 5-Amino-6-(5'-phosphoribosylamino)uracil + Ammonia (R03459, EC 3.5.4.26). Catalysed by diaminohydroxyphosphoribosylaminopyrimidine deaminase / 5-amino-6-(5-phosphoribosylamino)uracil reductase: ribD (BAPNAU_1445).
(3) 5-Amino-6-(5'-phosphoribosylamino)uracil => 5-Amino-6-(5'-phospho-D-ribitylamino)uracil. 5-Amino-6-(5'-phospho-D-ribitylamino)uracil + NADP+ <=> 5-Amino-6-(5'-phosphoribosylamino)uracil + NADPH + H+ (R03458, EC 1.1.1.193). Catalysed by diaminohydroxyphosphoribosylaminopyrimidine deaminase / 5-amino-6-(5-phosphoribosylamino)uracil reductase: ribD.
(4) 5-Amino-6-(5'-phospho-D-ribitylamino)uracil => 5-Amino-6-(1-D-ribitylamino)uracil. 5-Amino-6-(5'-phospho-D-ribitylamino)uracil + H2O <=> 5-Amino-6-(1-D-ribitylamino)uracil + Orthophosphate (R07280, EC 3.1.3.104). Catalysed by 5-amino-6-(5-phospho-D-ribitylamino)uracil phosphatase: BAPNAU_0369, BAPNAU_2682, ywtE (BAPNAU_3495).
(5) New starting compound: D-Ribulose 5-phosphate => L-3,4-Dihydroxybutan-2-one 4-phosphate. D-Ribulose 5-phosphate <=> L-3,4-Dihydroxybutan-2-one 4-phosphate + Formate (R07281, EC 4.1.99.12). Catalysed by 3,4-dihydroxy 2-butanone 4-phosphate synthase / GTP cyclohydrolase II: ribA.
(6) 5-Amino-6-(1-D-ribitylamino)uracil + L-3,4-Dihydroxybutan-2-one 4-phosphate => 6,7-Dimethyl-8-(D-ribityl)lumazine. 5-Amino-6-(1-D-ribitylamino)uracil + L-3,4-Dihydroxybutan-2-one 4-phosphate <=> 6,7-Dimethyl-8-(D-ribityl)lumazine + 2 H2O + Orthophosphate (R04457, EC 2.5.1.78). Catalysed by 6,7-dimethyl-8-ribityllumazine synthase: ribH (BAPNAU_1448).
(7) 6,7-Dimethyl-8-(D-ribityl)lumazine => Riboflavin. 2 6,7-Dimethyl-8-(D-ribityl)lumazine <=> Riboflavin + 5-Amino-6-(1-D-ribitylamino)uracil (R00066, EC 2.5.1.9). Catalysed by riboflavin synthase: ribE (BAPNAU_1446).
(8) Riboflavin => FMN. ATP + Riboflavin <=> ADP + FMN (R00549, EC 2.7.1.26). Catalysed by riboflavin kinase / FMN adenylyltransferase: ribC (BAPNAU_2100).
(9) FMN => FAD. ATP + FMN <=> Diphosphate + FAD (R00161, EC 2.7.7.2). Catalysed by riboflavin kinase / FMN adenylyltransferase: ribC.

Further reactions
  FMN => Reduced FMN. Reduced FMN + NAD+ <=> FMN + NADH + H+ (R05705, EC 1.5.1.39). Catalysed by FMN reductase [NAD(P)H]: ycnD (BAPNAU_0352).
  Dimethylallyl phosphate + Reduced FMN => Prenylated FMNH2. Dimethylallyl phosphate + Reduced FMN <=> Prenylated FMNH2 + Orthophosphate (R11225, EC 2.5.1.129). Catalysed by flavin prenyltransferase: yclB (BAPNAU_0321).
  FMN => Reduced FMN. Reduced FMN + NADP+ <=> FMN + NADPH + H+ (R05706, EC 1.5.1.38, 1.5.1.39). Catalysed by FMN reductase (NADPH): nfrA (BAPNAU_3730); FMN reductase [NAD(P)H]: ycnD.
  Dimethylallyl diphosphate => Dimethylallyl phosphate. Dimethylallyl diphosphate + H2O <=> Dimethylallyl phosphate + Orthophosphate (R12896, EC 3.6.1.-). Catalysed by ADP-ribose diphosphatase: nudF1 (BAPNAU_1412).
  Prenol => Dimethylallyl phosphate. Prenol + ATP <=> Dimethylallyl phosphate + ADP (R12897, EC 2.7.1.-). Catalysed by hydroxyethylthiazole kinase: thiM (BAPNAU_3750).

Modules complete in this genome
  Riboflavin biosynthesis, plants and bacteria, GTP => riboflavin/FMN/FAD (M00125)
